A KEGG organism pathway
Organism: Ruegeria sp. YS9 (Prokaryotes > Bacteria > Alphaproteobacteria > Ruegeria)
Genes are placed on KEGG's reference pathway by orthology. The organism may not use every step.
Only part of this genome's gene assignments is listed here.

[Reactions]
  D-Mannose 6-phosphate <=> D-Mannose 1-phosphate (R01818, EC 5.4.2.8). Catalysed by phosphomannomutase / phosphoglucomutase: NOR97_12075.
  D-Fructose 1,6-bisphosphate => D-Fructose 6-phosphate. D-Fructose 1,6-bisphosphate + H2O <=> D-Fructose 6-phosphate + Orthophosphate (R00762, EC 3.1.3.11). Catalysed by fructose-1,6-bisphosphatase II / sedoheptulose-1,7-bisphosphatase: glpX (NOR97_05170).
  D-Fructose 1,6-bisphosphate <=> D-Glyceraldehyde 3-phosphate. D-Fructose 1,6-bisphosphate <=> Glycerone phosphate + D-Glyceraldehyde 3-phosphate (R01068, EC 4.1.2.13). Catalysed by fructose-bisphosphate aldolase, class I: NOR97_07120; fructose-bisphosphate aldolase, class II: NOR97_01880.
  D-Glyceraldehyde 3-phosphate <=> Glycerone phosphate (R01015, EC 5.3.1.1). Catalysed by triosephosphate isomerase (TIM): tpiA (NOR97_06800).
  D-Fructose 1-phosphate <=> Glycerone phosphate + D-Glyceraldehyde (R02568, EC 4.1.2.13). Catalysed by fructose-bisphosphate aldolase, class I: NOR97_07120; fructose-bisphosphate aldolase, class II: NOR97_01880.
  alpha-D-Glucose <=> D-Fructose (R00878, EC 5.3.1.5). Catalysed by xylose isomerase: xylA (NOR97_05065).
  D-Allose 6-phosphate <=> D-Allulose 6-phosphate (R09030, EC 5.3.1.6). Catalysed by ribose 5-phosphate isomerase B: rpiB (NOR97_12425).

This pathway is Fructose and mannose metabolism - Ruegeria sp. YS9.
KEGG pathway ruy00051
Class: Metabolism > Carbohydrate metabolism

[Modules complete in this genome]
  GDP-Man biosynthesis, Fru-6P => GDP-Man (M01000)
